# Metabolic pathways - Desulfosudis oleivorans (part 6 of 6)
KEGG pathway dol01100
Organism: Desulfosudis oleivorans (Prokaryotes > Bacteria > Thermodesulfobacteriota > Desulfosudis)
Derived from the reference map by orthology, which does not show that the pathway is active here.

[Further reactions]
NAD+ <=> Nicotinamide. NAD+ + Protein N6-acetyl-L-lysine + H2O <=> Nicotinamide + Protein lysine + O-Acetyl-ADP-ribose + H+ (R10634, EC 2.3.1.286). Catalysed by NAD-dependent protein deacetylase/lipoamidase: Dole_3228.
dGDP <=> dGTP. dGTP + Pyruvate <=> dGDP + Phosphoenolpyruvate (R01858, EC 2.7.1.40). Catalysed by pyruvate kinase: Dole_2125.
dGDP <=> dGMP. ATP + dGMP <=> ADP + dGDP (R02090, EC 2.7.4.8). Catalysed by guanylate kinase: Dole_1910.
dCDP <=> dCMP. ATP + dCMP <=> ADP + dCDP (R01665, EC 2.7.4.25). Catalysed by CMP/dCMP kinase: Dole_1982.
L-Alanine <=> Pyruvate. L-Alanine + NAD+ + H2O <=> Pyruvate + Ammonia + NADH + H+ (R00396, EC 1.4.1.1). Catalysed by alanine dehydrogenase: Dole_1068, Dole_1134.
L-Alanine <=> D-Alanine (R00401, EC 5.1.1.1). Catalysed by alanine racemase: Dole_0057.
Formylmethanofuran <=> Formate. Formylmethanofuran + H2O <=> Formate + Methanofuran (R08060, EC 1.2.7.12). Catalysed by formylmethanofuran dehydrogenase subunit E: Dole_0190.
Formate <=> CO2. Formate + NAD+ <=> H+ + CO2 + NADH (R00519, EC 1.17.1.9). Catalysed by formate dehydrogenase major subunit: Dole_0846, Dole_1334, Dole_1335; formate dehydrogenase iron-sulfur subunit: Dole_0300, Dole_1333, Dole_2251.
4-Guanidinobutanamide <=> 4-Guanidinobutanoate. 4-Guanidinobutanamide + H2O <=> 4-Guanidinobutanoate + Ammonia (R03180, EC 3.5.1.4). Catalysed by amidase: Dole_0166, Dole_1076, Dole_2535.
Indole <=> L-Tryptophan. L-Serine + Indole <=> L-Tryptophan + H2O (R00674, EC 4.2.1.20). Catalysed by tryptophan synthase alpha chain: Dole_1563; tryptophan synthase beta chain: Dole_1564; tryptophan synthase beta chain: Dole_2074.
Tryptamine <=> Indole-3-acetaldehyde. Tryptamine + H2O + Oxygen <=> Indole-3-acetaldehyde + Ammonia + Hydrogen peroxide (R02173, EC 1.4.3.4). Catalysed by monoamine oxidase: Dole_0266.
dTTP <=> dTMP. dTTP + H2O <=> dTMP + Diphosphate (R11323, EC 3.6.1.9, 3.6.1.-). Catalysed by nucleoside triphosphate diphosphatase: Dole_0781; nucleoside triphosphate pyrophosphatase: Dole_1177.
Thymidine <=> dTMP. dTMP + H2O <=> Thymidine + Orthophosphate (R01569, EC 3.1.3.5). Catalysed by 5'/3'-nucleotidase: Dole_1163.
7,8-Diaminononanoate <=> 8-Amino-7-(carboxyamino)nonanoate. 7,8-Diaminononanoate + CO2 <=> 8-Amino-7-(carboxyamino)nonanoate (R12933, EC 6.3.3.3). Catalysed by dethiobiotin synthetase: Dole_0681.
3-Hydroxypimeloyl-CoA <=> 3-Oxopimeloyl-CoA. 3-Hydroxypimeloyl-CoA + NAD+ <=> 3-Oxopimeloyl-CoA + NADH + H+ (R05305, EC 1.1.1.35). Catalysed by 3-hydroxyacyl-CoA dehydrogenase: Dole_0155.
3-Oxopimeloyl-CoA <=> Glutaryl-CoA. 3-Oxopimeloyl-CoA + CoA <=> Glutaryl-CoA + Acetyl-CoA (R05586, EC 2.3.1.16). Catalysed by acetyl-CoA acyltransferase: Dole_0156, Dole_0224.
Biotin <=> Biotinyl-5'-AMP. ATP + Biotin <=> Diphosphate + Biotinyl-5'-AMP (R01074, EC 6.3.4.15). Catalysed by BirA family transcriptional regulator, biotin operon repressor / biotin---[acetyl-CoA-carboxylase] ligase: Dole_0391.
Biotinyl-5'-AMP <=> Holo-[carboxylase]. Biotinyl-5'-AMP + Apo-[carboxylase] <=> AMP + Holo-[carboxylase] (R05145, EC 6.3.4.15). Catalysed by BirA family transcriptional regulator, biotin operon repressor / biotin---[acetyl-CoA-carboxylase] ligase: Dole_0391.
Tyramine <=> 4-Hydroxyphenylacetaldehyde. Tyramine + H2O + Oxygen <=> 4-Hydroxyphenylacetaldehyde + Ammonia + Hydrogen peroxide (R02382, EC 1.4.3.4). Catalysed by monoamine oxidase: Dole_0266.
Sphinganine <=> Dihydroceramide. Dihydroceramide + H2O <=> Fatty acid + Sphinganine (R06518, EC 3.5.1.23). Catalysed by neutral ceramidase: Dole_2360.
Phytosphingosine <=> Phytoceramide. Phytoceramide + H2O <=> Fatty acid + Phytosphingosine (R06528, EC 3.5.1.23). Catalysed by neutral ceramidase: Dole_2360.
Reduced FMN <=> Prenylated FMNH2. Dimethylallyl phosphate + Reduced FMN <=> Prenylated FMNH2 + Orthophosphate (R11225, EC 2.5.1.129). Catalysed by flavin prenyltransferase: Dole_3211.
Molybdoenzyme molybdenum cofactor <=> Guanylyl molybdenum cofactor. Molybdoenzyme molybdenum cofactor + GTP <=> Guanylyl molybdenum cofactor + Diphosphate (R11581, EC 2.7.7.77). Catalysed by molybdenum cofactor guanylyltransferase: Dole_3175.
Dopamine <=> 3,4-Dihydroxyphenylacetaldehyde. Dopamine + H2O + Oxygen <=> 3,4-Dihydroxyphenylacetaldehyde + Ammonia + Hydrogen peroxide (R04300, EC 1.4.3.4). Catalysed by monoamine oxidase: Dole_0266.
3-Methoxytyramine <=> 3-Methoxy-4-hydroxyphenylacetaldehyde. 3-Methoxytyramine + H2O + Oxygen <=> 3-Methoxy-4-hydroxyphenylacetaldehyde + Hydrogen peroxide + Ammonia (R04890, EC 1.4.3.4). Catalysed by monoamine oxidase: Dole_0266.
Propanoate <=> Propanoyl-CoA. ATP + Propanoate + CoA <=> ADP + Orthophosphate + Propanoyl-CoA (R00920, EC 6.2.1.13). Catalysed by acetate---CoA ligase (ADP-forming) subunit alpha: Dole_0138; acetate---CoA ligase (ADP-forming) subunit beta: Dole_0137; acetate---CoA ligase (ADP-forming): Dole_3063.
Propanoate <=> Propanoyl-CoA. ATP + Propanoate + CoA <=> AMP + Diphosphate + Propanoyl-CoA (R00925, EC 6.2.1.1, 6.2.1.17). Catalysed by acetyl-CoA synthetase: Dole_1973, Dole_1975; propionyl-CoA synthetase: Dole_1499.
D-Tagatose 6-phosphate <=> D-Tagatose 1,6-bisphosphate. D-Tagatose 6-phosphate + ATP <=> D-Tagatose 1,6-bisphosphate + ADP (R03236, EC 2.7.1.11). Catalysed by 6-phosphofructokinase 1: Dole_2111; ATP-dependent phosphofructokinase / diphosphate-dependent phosphofructokinase: Dole_0860.
D-Tagatose 6-phosphate <=> D-Tagatose 1,6-bisphosphate. CTP + D-Tagatose 6-phosphate <=> CDP + D-Tagatose 1,6-bisphosphate (R03237, EC 2.7.1.11). Catalysed by 6-phosphofructokinase 1: Dole_2111.
D-Tagatose 6-phosphate <=> D-Tagatose 1,6-bisphosphate. UTP + D-Tagatose 6-phosphate <=> UDP + D-Tagatose 1,6-bisphosphate (R03238, EC 2.7.1.11). Catalysed by 6-phosphofructokinase 1: Dole_2111.
D-Tagatose 6-phosphate <=> D-Tagatose 1,6-bisphosphate. ITP + D-Tagatose 6-phosphate <=> IDP + D-Tagatose 1,6-bisphosphate (R03239, EC 2.7.1.11). Catalysed by 6-phosphofructokinase 1: Dole_2111.
myo-Inositol 4-phosphate <=> myo-Inositol. myo-Inositol 4-phosphate + H2O <=> myo-Inositol + Orthophosphate (R01186, EC 3.1.3.25). Catalysed by myo-inositol-1(or 4)-monophosphatase: Dole_0004.
N-Carbamoylputrescine <=> Putrescine. N-Carbamoylputrescine + H2O <=> Putrescine + CO2 + Ammonia (R01152, EC 3.5.1.53). Catalysed by N-carbamoylputrescine amidase: Dole_3234.
Putrescine <=> 4-Aminobutyraldehyde. Putrescine + 2-Oxoglutarate <=> 4-Aminobutyraldehyde + L-Glutamate (R01155, EC 2.6.1.82). Catalysed by putrescine aminotransferase: Dole_1070.
L-Noradrenaline <=> 3,4-Dihydroxymandelaldehyde. L-Noradrenaline + H2O + Oxygen <=> 3,4-Dihydroxymandelaldehyde + Ammonia + Hydrogen peroxide (R02532, EC 1.4.3.4). Catalysed by monoamine oxidase: Dole_0266.
3,4-Dihydroxymandelaldehyde <=> L-Adrenaline. L-Adrenaline + H2O + Oxygen <=> 3,4-Dihydroxymandelaldehyde + Methylamine + Hydrogen peroxide (R02919, EC 1.4.3.4). Catalysed by monoamine oxidase: Dole_0266.
L-Metanephrine <=> 3-Methoxy-4-hydroxyphenylglycolaldehyde. L-Metanephrine + H2O + Oxygen <=> 3-Methoxy-4-hydroxyphenylglycolaldehyde + Hydrogen peroxide + Methylamine (R04894, EC 1.4.3.4). Catalysed by monoamine oxidase: Dole_0266.
3,4-Dihydroxymandelaldehyde <=> 3,4-Dihydroxyphenylethyleneglycol. 3,4-Dihydroxyphenylethyleneglycol + NAD+ <=> 3,4-Dihydroxymandelaldehyde + NADH + H+ (R04880, EC 1.1.1.1). Catalysed by alcohol dehydrogenase: Dole_2290.
L-Normetanephrine <=> 3-Methoxy-4-hydroxyphenylglycolaldehyde. L-Normetanephrine + H2O + Oxygen <=> 3-Methoxy-4-hydroxyphenylglycolaldehyde + Ammonia + Hydrogen peroxide (R04893, EC 1.4.3.4). Catalysed by monoamine oxidase: Dole_0266.
3'-Phosphoadenylyl sulfate <=> Adenylyl sulfate. 3'-Phosphoadenylyl sulfate + H2O <=> Adenylyl sulfate + Orthophosphate (R00508, EC 3.1.3.7). Catalysed by 3'(2'), 5'-bisphosphate nucleotidase: Dole_2032; bifunctional oligoribonuclease and PAP phosphatase NrnA: Dole_3032.
sn-Glycerol 3-phosphate <=> Glycerone phosphate. sn-Glycerol 3-phosphate + NAD+ <=> Glycerone phosphate + NADH + H+ (R00842, EC 1.1.1.94). Catalysed by glycerol-3-phosphate dehydrogenase (NAD(P)+): Dole_0674.
sn-Glycerol 3-phosphate <=> Glycerone phosphate. sn-Glycerol 3-phosphate + NADP+ <=> Glycerone phosphate + NADPH + H+ (R00844, EC 1.1.1.94). Catalysed by glycerol-3-phosphate dehydrogenase (NAD(P)+): Dole_0674.
sn-Glycerol 3-phosphate <=> Glycerol. ATP + Glycerol <=> ADP + sn-Glycerol 3-phosphate (R00847, EC 2.7.1.30). Catalysed by glycerol kinase: Dole_1395.
sn-Glycerol 3-phosphate <=> Glycerone phosphate. sn-Glycerol 3-phosphate + FAD <=> Glycerone phosphate + FADH2 (R00848, EC 1.1.5.3). Catalysed by glycerol-3-phosphate dehydrogenase: Dole_1021, Dole_2616; glycerol-3-phosphate dehydrogenase subunit B: Dole_1020; glycerol-3-phosphate dehydrogenase subunit C: Dole_1019.
sn-Glycerol 3-phosphate <=> 1-Acyl-sn-glycerol 3-phosphate. Acyl phosphate + sn-Glycerol 3-phosphate <=> 1-Acyl-sn-glycerol 3-phosphate + Orthophosphate (R12241, EC 2.3.1.275). Catalysed by acyl phosphate:glycerol-3-phosphate acyltransferase: Dole_0384.
Acylglycerone phosphate <=> O-Alkylglycerone phosphate. Acylglycerone phosphate + Long-chain alcohol <=> O-Alkylglycerone phosphate + Long-chain acid anion (R04311, EC 2.5.1.26). Catalysed by alkyldihydroxyacetonephosphate synthase: Dole_2614.
1-Organyl-2-lyso-sn-glycero-3-phosphocholine <=> 1-Radyl-2-acyl-sn-glycero-3-phosphocholine. 1-Radyl-2-acyl-sn-glycero-3-phosphocholine + H2O <=> 1-Organyl-2-lyso-sn-glycero-3-phosphocholine + Carboxylate (R07387, EC 3.1.1.4). Catalysed by phospholipase A1/A2: Dole_2897.
Phosphatidylethanolamine <=> Phosphatidate. Phosphatidylethanolamine + H2O <=> Ethanolamine + Phosphatidate (R02051, EC 3.1.4.4). Catalysed by phospholipase D1/2: Dole_2521.
CDP-diacylglycerol <=> Phosphatidylglycerophosphate. CDP-diacylglycerol + sn-Glycerol 3-phosphate <=> CMP + Phosphatidylglycerophosphate (R01801, EC 2.7.8.5). Catalysed by CDP-diacylglycerol---glycerol-3-phosphate 3-phosphatidyltransferase: Dole_2485.
Phosphatidylglycerophosphate <=> Phosphatidylglycerol. Phosphatidylglycerophosphate + H2O <=> Phosphatidylglycerol + Orthophosphate (R02029, EC 3.1.3.27). Catalysed by phosphatidylglycerophosphatase A: Dole_1265.
Cardiolipin <=> Phosphatidylglycerol. 2 Phosphatidylglycerol <=> Cardiolipin + Glycerol (R07390, EC 2.7.8.-). Catalysed by cardiolipin synthase A/B: Dole_2328.
D-Glucose 6-phosphate <=> D-Fructose 6-phosphate (R00771, EC 5.3.1.9). Catalysed by glucose-6-phosphate isomerase: Dole_1849.
Nitroalkane <=> Nitrite. Ethylnitronate + Oxygen + Reduced FMN <=> Acetaldehyde + Nitrite + FMN + H2O (R00025, EC 1.13.12.16). Catalysed by nitronate monooxygenase: Dole_0933.
Trithionate <=> HSO3-. Trithionate + HO- + NAD+ + 2 H2O <=> 3 HSO3- + NADH + H+ (R00295, EC 1.8.1.22). Catalysed by dissimilatory sulfite reductase alpha subunit: Dole_2669; dissimilatory sulfite reductase beta subunit: Dole_2670.
L-Asparagine <=> L-Aspartate. ATP + L-Aspartate + L-Glutamine + H2O <=> AMP + Diphosphate + L-Asparagine + L-Glutamate (R00578, EC 6.3.5.4). Catalysed by asparagine synthase (glutamine-hydrolysing): Dole_1107, Dole_1462.
ITP <=> IMP. ITP + H2O <=> IMP + Diphosphate (R00720, EC 3.6.1.66). Catalysed by XTP/dITP diphosphohydrolase: Dole_0374; nucleoside triphosphate diphosphatase: Dole_0781.
ITP <=> IDP. ATP + IDP <=> ADP + ITP (R00722, EC 2.7.4.6). Catalysed by nucleoside-diphosphate kinase: Dole_2625.
Ethanol <=> Acetaldehyde. Ethanol + NAD+ <=> Acetaldehyde + NADH + H+ (R00754, EC 1.1.1.1). Catalysed by alcohol dehydrogenase: Dole_2290.
Sucrose 6'-phosphate <=> UDP-glucose. UDP-glucose + D-Fructose 6-phosphate <=> UDP + Sucrose 6'-phosphate (R00766, EC 2.4.1.14). Catalysed by sucrose-phosphate synthase: Dole_0650.
Dolichyl phosphate D-mannose <=> GDP-mannose + Dolichyl phosphate. GDP-mannose + Dolichyl phosphate <=> GDP + Dolichyl phosphate D-mannose (R01009, EC 2.4.1.83). Catalysed by dolichol-phosphate mannosyltransferase: Dole_2405, Dole_2412, Dole_2467, Dole_3114.
ADP-ribose <=> D-Ribose 5-phosphate. ADP-ribose + H2O <=> AMP + D-Ribose 5-phosphate (R01054, EC 3.6.1.13, 3.6.1.-). Catalysed by ADP-ribose diphosphatase: Dole_1905.
O-Acetyl-L-homoserine <=> L-Homocysteine. O-Acetyl-L-homoserine + Hydrogen sulfide <=> L-Homocysteine + Acetate (R01287, EC 2.5.1.49). Catalysed by O-acetylhomoserine (thiol)-lyase: Dole_0753.
Cob(I)alamin <=> Cobamide coenzyme. ATP + Cob(I)alamin <=> Triphosphate + Cobamide coenzyme (R01492, EC 2.5.1.17). Catalysed by cob(I)alamin adenosyltransferase: Dole_1228.
Deoxycytidine <=> dCMP. dCMP + H2O <=> Deoxycytidine + Orthophosphate (R01664, EC 3.1.3.5). Catalysed by 5'/3'-nucleotidase: Dole_1163.
(R)-S-Lactoylglutathione <=> (R)-Lactate. (R)-S-Lactoylglutathione + H2O <=> Glutathione + (R)-Lactate (R01736, EC 3.1.2.6). Catalysed by hydroxyacylglutathione hydrolase: Dole_0028, Dole_2072, Dole_2260.
O-Acetyl-L-homoserine <=> L-Homoserine. Acetyl-CoA + L-Homoserine <=> CoA + O-Acetyl-L-homoserine (R01776, EC 2.3.1.31). Catalysed by homoserine O-acetyltransferase/O-succinyltransferase: Dole_0752.
O-Acetyl-L-homoserine <=> L-Homocysteine. O-Acetyl-L-homoserine + Thiosulfate + Thioredoxin + H+ <=> L-Homocysteine + Sulfite + Thioredoxin disulfide + Acetate (R02026). Catalysed by cystathionine gamma-synthase: Dole_1401; O-acetylhomoserine (thiol)-lyase: Dole_0753.
N-Methylhistamine <=> Methylimidazole acetaldehyde. N-Methylhistamine + H2O + Oxygen <=> Methylimidazole acetaldehyde + Ammonia + Hydrogen peroxide (R04674, EC 1.4.3.4). Catalysed by monoamine oxidase: Dole_0266.
Arachidonate <=> Phosphatidylcholine. Phosphatidylcholine + H2O <=> 1-Acyl-sn-glycero-3-phosphocholine + Arachidonate (R01317, EC 3.1.1.4). Catalysed by phospholipase A1/A2: Dole_2897.
Nicotinamide-beta-riboside <=> Nicotinamide D-ribonucleotide. Nicotinamide D-ribonucleotide + H2O <=> Nicotinamide-beta-riboside + Orthophosphate (R02323, EC 3.1.3.5). Catalysed by 5'/3'-nucleotidase: Dole_1163.
Nicotinamide D-ribonucleotide <=> NAD+. NAD+ + H2O <=> AMP + Nicotinamide D-ribonucleotide (R00103, EC 3.6.1.9). Catalysed by nucleoside triphosphate diphosphatase: Dole_0781.
Nicotinamide D-ribonucleotide <=> NAD+. ATP + Nicotinamide D-ribonucleotide <=> Diphosphate + NAD+ (R00137, EC 2.7.7.18). Catalysed by nicotinate-nucleotide adenylyltransferase: Dole_0091.
Deoxyuridine <=> dUMP. dUMP + H2O <=> Deoxyuridine + Orthophosphate (R02102, EC 3.1.3.5). Catalysed by 5'/3'-nucleotidase: Dole_1163.
beta-D-Fructose 6-phosphate <=> alpha-D-Glucose 6-phosphate. alpha-D-Glucose 6-phosphate <=> beta-D-Fructose 6-phosphate (R02740, EC 5.3.1.9). Catalysed by glucose-6-phosphate isomerase: Dole_1849.
3-Oxoacyl-[acyl-carrier protein] <=> (3R)-3-Hydroxyacyl-[acyl-carrier protein]. (3R)-3-Hydroxyacyl-[acyl-carrier protein] + NADP+ <=> 3-Oxoacyl-[acyl-carrier protein] + NADPH + H+ (R02767, EC 1.1.1.100). Catalysed by 3-oxoacyl-[acyl-carrier protein] reductase: Dole_1608, Dole_2084, Dole_2622.
(3R)-3-Hydroxyacyl-[acyl-carrier protein] <=> trans-2,3-Dehydroacyl-[acyl-carrier protein]. (3R)-3-Hydroxyacyl-[acyl-carrier protein] <=> trans-2,3-Dehydroacyl-[acyl-carrier protein] + H2O (R10208, EC 4.2.1.59). Catalysed by 3-hydroxyacyl-[acyl-carrier-protein] dehydratase: Dole_2841.
UDP-N-acetylmuramoyl-L-alanine <=> UDP-N-acetylmuramoyl-L-alanyl-D-glutamate. ATP + UDP-N-acetylmuramoyl-L-alanine + D-Glutamate <=> ADP + Orthophosphate + UDP-N-acetylmuramoyl-L-alanyl-D-glutamate (R02783, EC 6.3.2.9). Catalysed by UDP-N-acetylmuramoylalanine--D-glutamate ligase: Dole_2789.
UDP-N-acetylmuramoyl-L-alanyl-gamma-D-glutamyl-L-lysine <=> UDPMurNAc(oyl-L-Ala-D-gamma-Glu-L-Lys-D-Ala-D-Ala). ATP + UDP-N-acetylmuramoyl-L-alanyl-gamma-D-glutamyl-L-lysine + D-Alanyl-D-alanine <=> ADP + Orthophosphate + UDPMurNAc(oyl-L-Ala-D-gamma-Glu-L-Lys-D-Ala-D-Ala) (R04573, EC 6.3.2.10). Catalysed by UDP-N-acetylmuramoyl-tripeptide--D-alanyl-D-alanine ligase: Dole_2791.
UDPMurNAc(oyl-L-Ala-D-gamma-Glu-L-Lys-D-Ala-D-Ala) <=> MurAc(oyl-L-Ala-D-gamma-Glu-L-Lys-D-Ala-D-Ala)-diphospho-undecaprenol. UDPMurNAc(oyl-L-Ala-D-gamma-Glu-L-Lys-D-Ala-D-Ala) + di-trans,poly-cis-Undecaprenyl phosphate <=> UMP + MurAc(oyl-L-Ala-D-gamma-Glu-L-Lys-D-Ala-D-Ala)-diphospho-undecaprenol (R05629, EC 2.7.8.13). Catalysed by phospho-N-acetylmuramoyl-pentapeptide-transferase: Dole_2790.
MurAc(oyl-L-Ala-D-gamma-Glu-L-Lys-D-Ala-D-Ala)-diphospho-undecaprenol <=> Undecaprenyl-diphospho-N-acetylmuramoyl-(N-acetylglucosamine)-L-alanyl-gamma-D-glutamyl-L-lysyl-D-alanyl-D-alanine. MurAc(oyl-L-Ala-D-gamma-Glu-L-Lys-D-Ala-D-Ala)-diphospho-undecaprenol + UDP-N-acetyl-alpha-D-glucosamine <=> Undecaprenyl-diphospho-N-acetylmuramoyl-(N-acetylglucosamine)-L-alanyl-gamma-D-glutamyl-L-lysyl-D-alanyl-D-alanine + UDP (R05662, EC 2.4.1.227). Catalysed by UDP-N-acetylglucosamine--N-acetylmuramyl-(pentapeptide) pyrophosphoryl-undecaprenol N-acetylglucosamine transferase: Dole_2787.
XTP <=> Xanthosine 5'-phosphate. XTP + H2O <=> Xanthosine 5'-phosphate + Diphosphate (R02720, EC 3.6.1.66). Catalysed by XTP/dITP diphosphohydrolase: Dole_0374.
5-Hydroxyindoleacetaldehyde <=> Serotonin. Serotonin + H2O + Oxygen <=> 5-Hydroxyindoleacetaldehyde + Ammonia + Hydrogen peroxide (R02908, EC 1.4.3.4). Catalysed by monoamine oxidase: Dole_0266.
Pantetheine <=> Pantetheine 4'-phosphate. ATP + Pantetheine <=> ADP + Pantetheine 4'-phosphate (R02971, EC 2.7.1.33). Catalysed by type III pantothenate kinase: Dole_3046.
Reduced coenzyme F420 <=> Coenzyme F420. Coenzyme F420 + Hydrogen <=> Reduced coenzyme F420 (R03025, EC 1.12.98.1). Catalysed by coenzyme F420 hydrogenase subunit beta: Dole_1150.
Vinylacetyl-CoA <=> Crotonoyl-CoA (R03031, EC 5.3.3.3). Catalysed by 4-hydroxybutyryl-CoA dehydratase / vinylacetyl-CoA-Delta-isomerase: Dole_2592.
UDP-N-acetylmuramoyl-L-alanine <=> UDP-N-acetylmuramate. ATP + UDP-N-acetylmuramate + L-Alanine <=> ADP + Orthophosphate + UDP-N-acetylmuramoyl-L-alanine (R03193, EC 6.3.2.8). Catalysed by UDP-N-acetylmuramate--alanine ligase: Dole_2786.
O-Acetyl-L-homoserine <=> L-Cystathionine. O-Acetyl-L-homoserine + L-Cysteine <=> L-Cystathionine + Acetate (R03217, EC 2.5.1.48). Catalysed by cystathionine gamma-synthase: Dole_1401.
3'-AMP <=> Adenosine. 3'-AMP + H2O <=> Adenosine + Orthophosphate (R01562, EC 3.1.3.6). Catalysed by 5'/3'-nucleotidase: Dole_1163.
3'-UMP <=> Uridine. 3'-UMP + H2O <=> Uridine + Orthophosphate (R01877, EC 3.1.3.6). Catalysed by 5'/3'-nucleotidase: Dole_1163.
Carbamate <=> Carbamoyl phosphate. ATP + Carbamate <=> ADP + Carbamoyl phosphate (R01395, EC 6.3.5.5). Catalysed by carbamoyl-phosphate synthase large subunit: Dole_0121, Dole_1446; carbamoyl-phosphate synthase small subunit: Dole_0120.
D-Allose 6-phosphate <=> D-Allulose 6-phosphate (R09030, EC 5.3.1.6). Catalysed by ribose 5-phosphate isomerase B: Dole_1057.
Hydrogen selenide <=> Selenophosphoric acid. ATP + Hydrogen selenide + H2O <=> AMP + Selenophosphoric acid + Orthophosphate (R03595, EC 2.7.9.3). Catalysed by selenide, water dikinase: Dole_3249.
Selenophosphoric acid <=> L-Selenocysteinyl-tRNA(Sec). L-Seryl-tRNA(Sec) + Selenophosphoric acid <=> L-Selenocysteinyl-tRNA(Sec) + Orthophosphate (R08219, EC 2.9.1.1). Catalysed by L-seryl-tRNA(Ser) seleniumtransferase: Dole_3060.
Linoleate <=> Phosphatidylcholine. Phosphatidylcholine + H2O <=> 1-Acyl-sn-glycero-3-phosphocholine + Linoleate (R07064, EC 3.1.1.4). Catalysed by phospholipase A1/A2: Dole_2897.
Glutaminyl-tRNA <=> L-Glutamine. ATP + L-Glutamine + tRNA(Gln) <=> AMP + Diphosphate + Glutaminyl-tRNA (R03652, EC 6.1.1.18). Catalysed by glutaminyl-tRNA synthetase: Dole_1595.
Aminoacetone <=> Methylglyoxal. Aminoacetone + H2O + Oxygen <=> Methylglyoxal + Ammonia + Hydrogen peroxide (R02529, EC 1.4.3.4). Catalysed by monoamine oxidase: Dole_0266.
Phylloquinone <=> Phylloquinol. Phylloquinone + NADH + H+ <=> Phylloquinol + NAD+ (R03816, EC 1.6.5.2). Catalysed by NAD(P)H dehydrogenase (quinone): Dole_0071.
Glutaminyl-tRNA <=> L-Glutamyl-tRNA(Gln). Glutaminyl-tRNA + L-Glutamate + Orthophosphate + ADP <=> L-Glutamyl-tRNA(Gln) + L-Glutamine + ATP + H2O (R03905, EC 6.3.5.7). Catalysed by aspartyl-tRNA(Asn)/glutamyl-tRNA(Gln) amidotransferase subunit A: Dole_0151; aspartyl-tRNA(Asn)/glutamyl-tRNA(Gln) amidotransferase subunit B: Dole_0013; aspartyl-tRNA(Asn)/glutamyl-tRNA(Gln) amidotransferase subunit C: Dole_0152.
3'-CMP <=> Cytidine. 3'-CMP + H2O <=> Cytidine + Orthophosphate (R02370, EC 3.1.3.6). Catalysed by 5'/3'-nucleotidase: Dole_1163.
2-Methylbut-2-enoyl-CoA <=> (S)-2-Methylbutanoyl-CoA. (S)-2-Methylbutanoyl-CoA + Acceptor <=> 2-Methylbut-2-enoyl-CoA + Reduced acceptor (R03172, EC 1.3.8.7). Catalysed by acyl-CoA dehydrogenase: Dole_0626, Dole_0934, Dole_1553, Dole_1860, Dole_1921, Dole_2903, Dole_3102, Dole_3123.
O-1-Alk-1-enyl-2-acyl-sn-glycero-3-phosphoethanolamine <=> 2-Acyl-1-(1-alkenyl)-sn-glycero-3-phosphate. O-1-Alk-1-enyl-2-acyl-sn-glycero-3-phosphoethanolamine + H2O <=> 2-Acyl-1-(1-alkenyl)-sn-glycero-3-phosphate + Ethanolamine (R07385, EC 3.1.4.4). Catalysed by phospholipase D1/2: Dole_2521.
5-Hydroxykynurenamine <=> 4,6-Dihydroxyquinoline. 5-Hydroxykynurenamine + H2O + Oxygen <=> 4,6-Dihydroxyquinoline + Ammonia + Hydrogen peroxide + H2O (R04908, EC 1.4.3.4). Catalysed by monoamine oxidase: Dole_0266.
L-Selenocysteine <=> L-Selenocystathionine. O-Phosphorylhomoserine + L-Selenocysteine <=> L-Selenocystathionine + Orthophosphate (R04944, EC 2.5.1.48). Catalysed by cystathionine gamma-synthase: Dole_1401.
L-Selenomethionine <=> Selenomethionyl-tRNA(Met). ATP + L-Selenomethionine + tRNA(Met) <=> AMP + Diphosphate + Selenomethionyl-tRNA(Met) (R04773, EC 6.1.1.10). Catalysed by methionyl-tRNA synthetase: Dole_3204.
L-Selenocysteine <=> L-Selenocystathionine. O-Succinyl-L-homoserine + L-Selenocysteine <=> L-Selenocystathionine + Succinate (R04946, EC 2.5.1.48). Catalysed by cystathionine gamma-synthase: Dole_1401.
Guanosine 3'-phosphate <=> Guanosine. Guanosine 3'-phosphate + H2O <=> Guanosine + Orthophosphate (R02148, EC 3.1.3.6). Catalysed by 5'/3'-nucleotidase: Dole_1163.
trans-3-Chloroallyl aldehyde <=> trans-3-Chloro-2-propene-1-ol. trans-3-Chloro-2-propene-1-ol + NAD+ <=> trans-3-Chloroallyl aldehyde + NADH + H+ (R05233, EC 1.1.1.1). Catalysed by alcohol dehydrogenase: Dole_2290.
cis-3-Chloroallyl aldehyde <=> cis-3-Chloro-2-propene-1-ol. cis-3-Chloro-2-propene-1-ol + NAD+ <=> cis-3-Chloroallyl aldehyde + NADH + H+ (R05234, EC 1.1.1.1). Catalysed by alcohol dehydrogenase: Dole_2290.
1-(1-Alkenyl)-sn-glycero-3-phosphoethanolamine <=> O-1-Alk-1-enyl-2-acyl-sn-glycero-3-phosphoethanolamine. O-1-Alk-1-enyl-2-acyl-sn-glycero-3-phosphoethanolamine + H2O <=> 1-(1-Alkenyl)-sn-glycero-3-phosphoethanolamine + Carboxylate (R07379, EC 3.1.1.4). Catalysed by phospholipase A1/A2: Dole_2897.
(S)-2-Aminobutanoate <=> 2-Oxobutanoate. (S)-2-Aminobutanoate + 2-Oxoglutarate <=> 2-Oxobutanoate + L-Glutamate (R10991, EC 2.6.1.42). Catalysed by branched-chain amino acid aminotransferase: Dole_2663.
(S)-2-Aminobutanoate <=> gamma-L-Glutamyl-L-2-aminobutyrate. ATP + L-Glutamate + (S)-2-Aminobutanoate <=> ADP + Orthophosphate + gamma-L-Glutamyl-L-2-aminobutyrate (R10993, EC 6.3.2.2). Catalysed by glutamate---cysteine ligase: Dole_1463.
Triacylated phosphatidyl-myo-inositol tetramannoside <=> Triacylated phosphatidyl-myo-inositol pentamannoside. beta-D-Mannosylphosphodecaprenol + Triacylated phosphatidyl-myo-inositol tetramannoside <=> Decaprenol phosphate + Triacylated phosphatidyl-myo-inositol pentamannoside (R11997, EC 2.4.1.-). Catalysed by alpha-1,2-mannosyltransferase: Dole_2388.
H. pylori KDO2-lipid IVA <=> Stearoyl-KDO2-lipid IVA. Octadecanoyl-[acyl-carrier protein] + H. pylori KDO2-lipid IVA <=> Stearoyl-KDO2-lipid IVA + Acyl-carrier protein (R12193, EC 2.3.1.-). Catalysed by Kdo2-lipid IVA lauroyltransferase/acyltransferase: Dole_1445.

[Other genes on the map]
Dole_0630: ATP synthase F0, A subunit [K02108]
Dole_0801: ATP synthase F0, A subunit [K02108]
Dole_0598: H+transporting two-sector ATPase B/B' subunit [K02109]
Dole_0599: H+transporting two-sector ATPase B/B' subunit [K02109]
Dole_0803: H+transporting two-sector ATPase B/B' subunit [K02109]
Dole_0804: H+transporting two-sector ATPase B/B' subunit [K02109]
Dole_0631: ATP synthase F0, C subunit [K02110]
Dole_0800: ATP synthase F0, C subunit [K02110]
Dole_0802: ATP synthase F0, C subunit [K02110]
Dole_0601: ATP synthase F1, alpha subunit [K02111; EC 7.1.2.2, 7.2.2.1]
Dole_0603: ATP synthase F1, beta subunit [K02112; EC 7.1.2.2, 7.2.2.1]
Dole_0600: ATP synthase F1, delta subunit [K02113]
Dole_0604: ATP synthase F1, epsilon subunit [K02114]
Dole_0602: ATP synthase F1, gamma subunit [K02115]
Dole_2793: Peptidoglycan glycosyltransferase [K03587; EC 3.4.16.4]
Dole_0908: penicillin-binding protein, 1A family [K05365; EC 2.4.99.28, 3.4.16.4]
Dole_0135: penicillin-binding protein, 1A family [K05366; EC 2.4.99.28, 3.4.16.4]
Dole_2534: penicillin-binding protein, 1A family [K05366; EC 2.4.99.28, 3.4.16.4]
Dole_0595: Peptidoglycan glycosyltransferase [K05515; EC 3.4.16.4]
Dole_2225: peptidase S13 D-Ala-D-Ala carboxypeptidase C [K07259; EC 3.4.16.4, 3.4.21.-]
Dole_1494: 2-aminobenzoylacetyl-CoA thioesterase [K20257; EC 3.1.2.32]
Dole_0591: beta-lactamase [K21469; EC 3.4.16.4]

[Modules complete in this genome]
Lysine biosynthesis, DAP aminotransferase pathway, aspartate => lysine (M00527)
Valine/isoleucine biosynthesis, pyruvate => valine / 2-oxobutanoate => isoleucine (M00019)
Serine biosynthesis, glycerate-3P => serine (M00020)
Tryptophan biosynthesis, chorismate => tryptophan (M00023)
Ornithine biosynthesis, glutamate => ornithine (M00028)
Adenine ribonucleotide biosynthesis, IMP => ADP,ATP (M00049)
Guanine ribonucleotide biosynthesis, IMP => GDP,GTP (M00050)
Pyrimidine ribonucleotide biosynthesis, UMP => UDP/UTP,CDP/CTP (M00052)
Ectoine biosynthesis, aspartate => ectoine (M00033)
beta-Oxidation, acyl-CoA synthesis (M00086)
CMP-KDO biosynthesis, ribulose-5P => CMP-KDO (M00063)
C1-unit interconversion, prokaryotes (M00140)
Citrate cycle, first carbon oxidation, oxaloacetate => 2-oxoglutarate (M00010)
Citrate cycle, second carbon oxidation, 2-oxoglutarate => oxaloacetate (M00011)
Glycolysis, core module involving three-carbon compounds (M00002)
PRPP biosynthesis, ribose-5P => PRPP (M00005)
NAD biosynthesis, aspartate => quinolinate => NAD (M00115)
Pentose phosphate pathway, non-oxidative phase, fructose-6P => ribose-5P (M00007)
Citrate cycle (TCA cycle, Krebs cycle) (M00009)
Proline biosynthesis, glutamate => proline (M00015)
Threonine biosynthesis, aspartate => homoserine => threonine (M00018)
Coenzyme A biosynthesis, pantothenate => CoA (M00120)
Biotin biosynthesis, pimeloyl-ACP/CoA => biotin (M00123)
F-type ATPase, prokaryotes and chloroplasts (M00157)
Leucine biosynthesis, 2-oxoisovalerate => 2-oxoisocaproate (M00432)
Dissimilatory sulfate reduction, sulfate => H2S (M00596)
Pyruvate oxidation, pyruvate => acetyl-CoA (M00307)
Phosphatidylethanolamine (PE) biosynthesis, PA => PS => PE (M00093)
Arginine biosynthesis, ornithine => arginine (M00844)
Heme biosynthesis, archaea, siroheme => heme (M00847)
dTDP-L-Rha biosynthesis, Glc-1P => dTDP-L-Rha (M00793)
UDP-GlcNAc biosynthesis, prokaryotes, Fru-6P => UDP-GlcNAc (M00909)
Menaquinone biosynthesis, futalosine pathway (M00930)
UDP-MurNAc biosynthesis, Fru-6P => UDP-MurNAc (M00995)
GDP-L-Fuc biosynthesis, GDP-Man => GDP-L-Fuc (M01016)
PreQ1 biosynthesis, GTP => 7-Aminomethyl-7-deazaguanine (M00988)
UDP-GlcA/GalA biosynthesis, UDP-Glc => UDP-GlcA => UDP-GalA (M00999)
UDP-ManNAc3NAcA biosynthesis, UDP-GlcNAc => UDP-ManNAc3NAcA (M01035)
GDP-Man biosynthesis, Fru-6P => GDP-Man (M01000)

[Related pathways]
Glycolysis / Gluconeogenesis; Citrate cycle (TCA cycle); Pentose phosphate pathway; Pentose and glucuronate interconversions; Fructose and mannose metabolism; Galactose metabolism; Ascorbate and aldarate metabolism; Fatty acid biosynthesis; Fatty acid degradation; Ubiquinone and other terpenoid-quinone biosynthesis; Oxidative phosphorylation; Arginine biosynthesis; Purine metabolism; Pyrimidine metabolism; Alanine, aspartate and glutamate metabolism; Glycine, serine and threonine metabolism; Monobactam biosynthesis; Cysteine and methionine metabolism; Valine, leucine and isoleucine degradation; Valine, leucine and isoleucine biosynthesis; Lysine biosynthesis; Lysine degradation; Arginine and proline metabolism; Carbapenem biosynthesis; Histidine metabolism; Tyrosine metabolism; Phenylalanine metabolism; Benzoate degradation; Tryptophan metabolism; Phenylalanine, tyrosine and tryptophan biosynthesis; Novobiocin biosynthesis; Phenazine biosynthesis; beta-Alanine metabolism; Taurine and hypotaurine metabolism; Selenocompound metabolism; D-Amino acid metabolism; Glutathione metabolism; Starch and sucrose metabolism; Amino sugar and nucleotide sugar metabolism; Streptomycin biosynthesis; Polyketide sugar unit biosynthesis; Acarbose and validamycin biosynthesis; Lipopolysaccharide biosynthesis; O-Antigen nucleotide sugar biosynthesis; Peptidoglycan biosynthesis; Teichoic acid biosynthesis; Glycerolipid metabolism; Inositol phosphate metabolism; Glycerophospholipid metabolism; Ether lipid metabolism; alpha-Linolenic acid metabolism; Sphingolipid metabolism; Pyruvate metabolism; Chloroalkane and chloroalkene degradation; Naphthalene degradation; Aminobenzoate degradation; Glyoxylate and dicarboxylate metabolism; Nitrotoluene degradation; Propanoate metabolism; Styrene degradation; Butanoate metabolism; C5-Branched dibasic acid metabolism; One carbon pool by folate; Methane metabolism; Carbon fixation by Calvin cycle; Other carbon fixation pathways; Thiamine metabolism; Riboflavin metabolism; Vitamin B6 metabolism; Nicotinate and nicotinamide metabolism; Pantothenate and CoA biosynthesis; Biotin metabolism; Folate biosynthesis; Porphyrin metabolism; Terpenoid backbone biosynthesis; Limonene degradation; Pinene, camphor and geraniol degradation; Nitrogen metabolism; Sulfur metabolism; Biosynthesis of various plant secondary metabolites
